Organism: Homo sapiens
Category: Metabolic

Reactions:
1. NADH + Dihydroxyacetone phosphate + Hydrogen Ion => NAD + Glycerol 3-phosphate; catalyst: Glycerol-3-phosphate dehydrogenase [NAD(+)], cytoplasmic (GPD1)
2. Docosanoyl-CoA + Glycerol 3-phosphate => Coenzyme A + LPA(22:0/0:0); catalyst: Glycerol-3-phosphate acyltransferase 1, mitochondrial (GPAM)
3. Stearoyl-CoA + LPA(22:0/0:0) => Coenzyme A + PA(22:0/18:0); catalyst: 1-acyl-sn-glycerol-3-phosphate acyltransferase alpha (AGPAT1)
4. Water + PA(22:0/18:0) => DG(22:0/18:0/0:0) + Phosphate; catalyst: Phosphatidate phosphatase LPIN1 (LPIN1)
5. Arachidonyl-CoA + DG(22:0/18:0/0:0) => Coenzyme A + TG(22:0/18:0/20:4(5Z,8Z,11Z,14Z)); catalyst: Diacylglycerol O-acyltransferase 1 (DGAT1)

Linked pathways:
Glycolysis via Dihydroxyacetone phosphate

Proteins:
Glycerol-3-phosphate acyltransferase 1, mitochondrial (GPAM, Q9HCL2); Glycerol-3-phosphate dehydrogenase [NAD(+)], cytoplasmic (GPD1, P21695); 1-acyl-sn-glycerol-3-phosphate acyltransferase alpha (AGPAT1, Q99943); Diacylglycerol O-acyltransferase 1 (DGAT1, O75907); Phosphatidate phosphatase LPIN1 (LPIN1, Q14693)

Metabolites:
Arachidonyl-CoA; Coenzyme A; DG(22:0/18:0/0:0); Dihydroxyacetone phosphate; Docosanoyl-CoA; Glycerol 3-phosphate; Hydrogen Ion; LPA(22:0/0:0); NAD; NADH; PA(22:0/18:0); Phosphate; Stearoyl-CoA; TG(22:0/18:0/20:4(5Z,8Z,11Z,14Z)); Water

Summary:
A triglyceride (TG, triacylglycerol, TAG, or triacylglyceride) is an ester derived from glycerol and three fatty acids. Triglycerides are the main constituents of body fat in humans and other animals, as well as vegetable fat. They are also present in the blood to enable the bidirectional transference of adipose fat and blood glucose from the liver, and are a major component of human skin oils. (Wikipedia) De novo biosynthesis of triglycerides is also known as the phosphatidic acid pathway, and it is mainly associated with the liver and adipose tissue. All membrane-localized enzymes are coloured dark green in the image. First, dihydroxyacetone phosphate (or glycerone phosphate) from glycolysis is used by the cytosolic enzyme glycerol-3-phosphate dehydrogenase [NAD(+)] to synthesize sn-glycerol 3-phosphate. Second, the mitochondrial outer membrane enzyme glycerol-3-phosphate acyltransferase esterifies an acyl-group to the sn-1 position of sn-glycerol 3-phosphate to form 1-acyl-sn-glycerol 3-phosphate (lysophosphatidic acid or LPA). The next three steps are localized to the endoplasmic reticulum membrane. The enzyme 1-acyl-sn-glycerol-3-phosphate acyltransferase converts LPA into phosphatidic acid (1,2-diacyl-sn-glycerol 3-phosphate) by esterifying an acyl-group to the sn-2 position of the glycerol backbone. Next, magnesium-dependent phosphatidate phosphatase catalyzes the conversion of phosphatidic acid into diacylglycerol. Last, the enzyme diacylglycerol O-acyltransferase synthesizes triacylglycerol from diacylglycerol and a fatty acyl-CoA.

References:
PMID 18238778, PMID 21873652, PMID 16214399, PMID 8944226, PMID 24549054, PMID 7772607, PMID 14702039, PMID 17974005

Pathway: De Novo Triacylglycerol Biosynthesis TG(22:0/18:0/20:4(5Z,8Z,11Z,14Z)) (SMP0019556, PW020431)